Biosynthesis of secondary metabolites - Methanosarcina barkeri Wiesmoor (part 2 of 2)
KEGG pathway mbw01110
Organism: Methanosarcina barkeri Wiesmoor (Prokaryotes > Archaea > Methanobacteriota > Methanosarcina)
Derived from the reference map by orthology, which does not show that the pathway is active here.

Further reactions:
  sn-Glycerol 1-phosphate <=> 3-(O-Geranylgeranyl)-sn-glycerol 1-phosphate. Geranylgeranyl diphosphate + sn-Glycerol 1-phosphate <=> Diphosphate + 3-(O-Geranylgeranyl)-sn-glycerol 1-phosphate (R04158, EC 2.5.1.41). Catalysed by phosphoglycerol geranylgeranyltransferase: MSBRW_0328.
  3-(O-Geranylgeranyl)-sn-glycerol 1-phosphate <=> 2,3-Bis-(O-geranylgeranyl)-sn-glycerol 1-phosphate. Geranylgeranyl diphosphate + 3-(O-Geranylgeranyl)-sn-glycerol 1-phosphate <=> Diphosphate + 2,3-Bis-(O-geranylgeranyl)-sn-glycerol 1-phosphate (R04520, EC 2.5.1.42). Catalysed by geranylgeranylglycerol-phosphate geranylgeranyltransferase: MSBRW_0682, MSBRW_2873.
  2,3-Bis-(O-geranylgeranyl)-sn-glycerol 1-phosphate <=> CDP-2,3-bis-(O-geranylgeranyl)-sn-glycerol. CTP + 2,3-Bis-(O-geranylgeranyl)-sn-glycerol 1-phosphate <=> Diphosphate + CDP-2,3-bis-(O-geranylgeranyl)-sn-glycerol (R08966, EC 2.7.7.67). Catalysed by CDP-2,3-bis-(O-geranylgeranyl)-sn-glycerol synthase: MSBRW_1219.
  CDP-2,3-bis-(O-geranylgeranyl)-sn-glycerol <=> 2,3-Bis-(O-geranylgeranyl)-sn-glycero-1-phospho-L-serine. CDP-2,3-bis-(O-geranylgeranyl)-sn-glycerol + L-Serine <=> CMP + 2,3-Bis-(O-geranylgeranyl)-sn-glycero-1-phospho-L-serine (R10255, EC 2.7.8.38). Catalysed by archaetidylserine synthase: MSBRW_0124.
  2,3-Bis-(O-geranylgeranyl)-sn-glycerol 1-phosphate <=> 2,3-Bis-(O-phytanyl)-sn-glycerol 1-phosphate. 2,3-Bis-(O-phytanyl)-sn-glycerol 1-phosphate + 8 NAD+ <=> 2,3-Bis-(O-geranylgeranyl)-sn-glycerol 1-phosphate + 8 NADH + 8 H+ (R10325, EC 1.3.1.101). Catalysed by digeranylgeranylglycerophospholipid reductase: MSBRW_1312.
  2,3-Bis-(O-geranylgeranyl)-sn-glycerol 1-phosphate <=> 2,3-Bis-(O-phytanyl)-sn-glycerol 1-phosphate. 2,3-Bis-(O-phytanyl)-sn-glycerol 1-phosphate + 8 NADP+ <=> 2,3-Bis-(O-geranylgeranyl)-sn-glycerol 1-phosphate + 8 NADPH + 8 H+ (R10326, EC 1.3.1.101). Catalysed by digeranylgeranylglycerophospholipid reductase: MSBRW_1312.
  2,3-Bis-(O-geranylgeranyl)-sn-glycerol 1-phosphate <=> 2,3-Bis-(O-phytanyl)-sn-glycerol 1-phosphate. 2,3-Bis-(O-phytanyl)-sn-glycerol 1-phosphate + Acceptor <=> 2,3-Bis-(O-geranylgeranyl)-sn-glycerol 1-phosphate + Reduced acceptor (R10331, EC 1.3.7.11). Catalysed by digeranylgeranylglycerophospholipid reductase: MSBRW_1312.
  Glycerone phosphate <=> sn-Glycerol 1-phosphate. sn-Glycerol 1-phosphate + NADP+ <=> Glycerone phosphate + NADPH + H+ (R05680, EC 1.1.1.261). Catalysed by glycerol-1-phosphate dehydrogenase [NAD(P)+]: MSBRW_0705.
  Pyruvate <=> Phosphoenolpyruvate. ATP + Pyruvate + H2O <=> AMP + Phosphoenolpyruvate + Orthophosphate (R00199, EC 2.7.9.2). Catalysed by pyruvate, water dikinase: MSBRW_1642, MSBRW_2525.
  Pyruvate <=> Phosphoenolpyruvate. ATP + Pyruvate <=> ADP + Phosphoenolpyruvate (R00200, EC 2.7.1.40). Catalysed by pyruvate kinase: MSBRW_0822.
  Pyruvate <=> Acetyl-CoA. 2 Reduced ferredoxin + Acetyl-CoA + CO2 + 2 H+ <=> 2 Oxidized ferredoxin + Pyruvate + CoA (R01196, EC 1.2.7.1, 1.2.7.11). Catalysed by pyruvate ferredoxin oxidoreductase alpha subunit: MSBRW_3719; pyruvate ferredoxin oxidoreductase beta subunit: MSBRW_1556, MSBRW_3720; pyruvate ferredoxin oxidoreductase delta subunit: MSBRW_3718; pyruvate ferredoxin oxidoreductase gamma subunit: MSBRW_3717; 2-oxoglutarate/2-oxoacid ferredoxin oxidoreductase subunit alpha: MSBRW_2534; 2-oxoglutarate/2-oxoacid ferredoxin oxidoreductase subunit beta: MSBRW_2533.
  4-Coumarate <=> 4-Hydroxystyrene. 4-Coumarate <=> 4-Hydroxystyrene + CO2 (R02952, EC 4.1.1.102). Catalysed by flavin prenyltransferase: MSBRW_3103.
  L-Tyrosine <=> 3-(4-Hydroxyphenyl)pyruvate. L-Tyrosine + 2-Oxoglutarate <=> 3-(4-Hydroxyphenyl)pyruvate + L-Glutamate (R00734, EC 2.6.1.1, 2.6.1.9). Catalysed by aspartate aminotransferase: MSBRW_1604, MSBRW_2656; histidinol-phosphate aminotransferase: MSBRW_0126.
  L-Tyrosine <=> Tyramine. L-Tyrosine <=> Tyramine + CO2 (R00736, EC 4.1.1.25). Catalysed by tyrosine decarboxylase / aspartate 1-decarboxylase: MSBRW_3745.
  Geranylgeranyl diphosphate <=> all-trans-Pentaprenyl diphosphate. Geranylgeranyl diphosphate + Isopentenyl diphosphate <=> all-trans-Pentaprenyl diphosphate + Diphosphate (R07475, EC 2.5.1.81). Catalysed by geranylfarnesyl diphosphate synthase: MSBRW_0605.
  Menaquinone <=> Menaquinol. Menaquinone + H+ + NADH <=> Menaquinol + NAD+ (R02964, EC 1.6.5.2). Catalysed by NAD(P)H dehydrogenase (quinone): MSBRW_3417; NAD(P)H dehydrogenase (quinone): MSBRW_2823.
  Phylloquinol <=> Phylloquinone. Phylloquinone + NADH + H+ <=> Phylloquinol + NAD+ (R03816, EC 1.6.5.2). Catalysed by NAD(P)H dehydrogenase (quinone): MSBRW_3417; NAD(P)H dehydrogenase (quinone): MSBRW_2823.
  Diacetyl <=> (S)-Acetoin. Diacetyl + NADH + H+ <=> (S)-Acetoin + NAD+ (R09078, EC 1.1.1.304). Catalysed by meso-butanediol dehydrogenase / (S,S)-butanediol dehydrogenase / diacetyl reductase: MSBRW_2216.
  L-Histidine <=> Histamine. L-Histidine <=> Histamine + CO2 (R01167, EC 4.1.1.22). Catalysed by histidine decarboxylase: MSBRW_1757.
  2-Oxoglutarate <=> (R)-2-Hydroxybutane-1,2,4-tricarboxylate. Acetyl-CoA + H2O + 2-Oxoglutarate <=> (R)-2-Hydroxybutane-1,2,4-tricarboxylate + CoA (R00271, EC 2.3.3.14). Catalysed by methanogen homocitrate synthase: MSBRW_2549.
  (R)-2-Hydroxybutane-1,2,4-tricarboxylate <=> (Z)-But-1-ene-1,2,4-tricarboxylate. (R)-2-Hydroxybutane-1,2,4-tricarboxylate <=> (Z)-But-1-ene-1,2,4-tricarboxylate + H2O (R03444, EC 4.2.1.114). Catalysed by methanogen homoaconitase large subunit: MSBRW_2776; methanogen homoaconitase small subunit: MSBRW_0751, MSBRW_2476.
  2-Oxoglutarate <=> Succinyl-CoA. 2 Reduced ferredoxin + Succinyl-CoA + CO2 + 2 H+ <=> 2 Oxidized ferredoxin + 2-Oxoglutarate + CoA (R01197, EC 1.2.7.11, 1.2.7.3). Catalysed by 2-oxoglutarate/2-oxoacid ferredoxin oxidoreductase subunit alpha: MSBRW_2534; 2-oxoglutarate/2-oxoacid ferredoxin oxidoreductase subunit beta: MSBRW_2533.
  L-Glutamate <=> 2-Oxoglutarate. 2 L-Glutamate + NADP+ <=> L-Glutamine + 2-Oxoglutarate + NADPH + H+ (R00114, EC 1.4.1.13). Catalysed by glutamate synthase (NADPH) small chain: MSBRW_0768.
  L-Glutamate <=> L-Glutamyl 5-phosphate. ATP + L-Glutamate <=> ADP + L-Glutamyl 5-phosphate (R00239, EC 2.7.2.11). Catalysed by glutamate 5-kinase: MSBRW_0523.
  L-Glutamate <=> N-Acetyl-L-glutamate. Acetyl-CoA + L-Glutamate <=> CoA + N-Acetyl-L-glutamate (R00259, EC 2.3.1.1). Catalysed by amino-acid N-acetyltransferase: MSBRW_0278, MSBRW_0416; glutamate N-acetyltransferase / amino-acid N-acetyltransferase: MSBRW_2732.
  N-Acetyl-L-glutamate <=> N-Acetyl-L-glutamate 5-phosphate. ATP + N-Acetyl-L-glutamate <=> ADP + N-Acetyl-L-glutamate 5-phosphate (R02649, EC 2.7.2.8). Catalysed by acetylglutamate kinase: MSBRW_3542.
  Protoporphyrin <=> Magnesium protoporphyrin. ATP + Protoporphyrin + Magnesium cation + H2O <=> ADP + Orthophosphate + Magnesium protoporphyrin + 2 H+ (R03877, EC 6.6.1.1). Catalysed by magnesium chelatase subunit D: MSBRW_2961.
  3-Phospho-D-glycerate <=> 3-Phospho-D-glyceroyl phosphate. ATP + 3-Phospho-D-glycerate <=> ADP + 3-Phospho-D-glyceroyl phosphate (R01512, EC 2.7.2.3). Catalysed by phosphoglycerate kinase: MSBRW_1173, MSBRW_2927.
  3-Phospho-D-glycerate <=> 3-Phosphonooxypyruvate. 3-Phospho-D-glycerate + NAD+ <=> 3-Phosphonooxypyruvate + NADH + H+ (R01513, EC 1.1.1.95). Catalysed by D-3-phosphoglycerate dehydrogenase / 2-oxoglutarate reductase: MSBRW_3296.
  L-Serine <=> O-Phospho-L-serine. O-Phospho-L-serine + H2O <=> L-Serine + Orthophosphate (R00582, EC 3.1.3.3). Catalysed by phosphoserine phosphatase: MSBRW_3628.
  O-Phospho-L-serine <=> 3-Phosphonooxypyruvate. O-Phospho-L-serine + 2-Oxoglutarate <=> 3-Phosphonooxypyruvate + L-Glutamate (R04173, EC 2.6.1.52). Catalysed by phosphoserine aminotransferase: MSBRW_3430.
  2-(2'-Methylthio)ethylmalic acid <=> 3-(2'-Methylthio)ethylmalic acid (R08620, EC 4.2.1.170). Catalysed by 3-isopropylmalate/(R)-2-methylmalate dehydratase large subunit: MSBRW_2574.
  2-Oxo-5-methylthiopentanoic acid <=> Homomethionine. 2-Oxo-5-methylthiopentanoic acid + L-Amino acid <=> Homomethionine + 2-Oxo acid (R08622, EC 2.6.1.-). Catalysed by branched-chain amino acid aminotransferase: MSBRW_0427.
  L-Homocysteine <=> L-Methionine. 5-Methyltetrahydropteroyltri-L-glutamate + L-Homocysteine <=> Tetrahydropteroyltri-L-glutamate + L-Methionine (R04405, EC 2.1.1.14). Catalysed by 5-methyltetrahydropteroyltriglutamate--homocysteine methyltransferase: MSBRW_3697, MSBRW_3698.
  2-Phospho-D-glycerate <=> Phosphoenolpyruvate. 2-Phospho-D-glycerate <=> Phosphoenolpyruvate + H2O (R00658, EC 4.2.1.11). Catalysed by enolase 1/2/3: MSBRW_1884.
  2-Phospho-D-glycerate <=> 3-Phospho-D-glycerate (R01518, EC 5.4.2.11, 5.4.2.12). Catalysed by 2,3-bisphosphoglycerate-dependent phosphoglycerate mutase: MSBRW_1776; 2,3-bisphosphoglycerate-independent phosphoglycerate mutase: MSBRW_2526, MSBRW_3501; 2,3-bisphosphoglycerate-independent phosphoglycerate mutase: MSBRW_0139.
  Ammonia <=> L-Glutamine. L-Glutamine + H2O <=> L-Glutamate + Ammonia (R00256, EC 3.5.1.2, 6.3.5.5). Catalysed by carbamoyl-phosphate synthase large subunit: MSBRW_2374; carbamoyl-phosphate synthase small subunit: MSBRW_2373; phosphoribosylformylglycinamidine synthase subunit PurQ / glutaminase: MSBRW_1970.
  L-Proline <=> (S)-1-Pyrroline-5-carboxylate. L-Proline + NAD+ <=> (S)-1-Pyrroline-5-carboxylate + NADH + H+ (R01248, EC 1.5.1.2). Catalysed by pyrroline-5-carboxylate reductase: MSBRW_0524.
  L-Proline <=> (S)-1-Pyrroline-5-carboxylate. L-Proline + NADP+ <=> (S)-1-Pyrroline-5-carboxylate + NADPH + H+ (R01251, EC 1.5.1.2). Catalysed by pyrroline-5-carboxylate reductase: MSBRW_0524.
  ADP <=> ATP. ATP + H2O <=> ADP + Orthophosphate (R00086, EC 3.6.1.15). Catalysed by nucleoside-triphosphatase: MSBRW_1680.
  Phosphatidylserine <=> Phosphatidylethanolamine. Phosphatidylserine <=> Phosphatidylethanolamine + CO2 (R02055, EC 4.1.1.65). Catalysed by phosphatidylserine decarboxylase: MSBRW_0123.
  ADP <=> ATP. ATP + NDP <=> ADP + Nucleoside triphosphate (R00331, EC 2.7.4.6). Catalysed by nucleoside-diphosphate kinase: MSBRW_1347.
  L-Glutamate 5-semialdehyde <=> L-Glutamyl 5-phosphate. L-Glutamate 5-semialdehyde + Orthophosphate + NADP+ <=> L-Glutamyl 5-phosphate + NADPH + H+ (R03313, EC 1.2.1.41). Catalysed by glutamate-5-semialdehyde dehydrogenase: MSBRW_0522.
  N-Acetyl-L-glutamate 5-semialdehyde <=> N-Acetyl-L-glutamate 5-phosphate. N-Acetyl-L-glutamate 5-semialdehyde + Orthophosphate + NADP+ <=> N-Acetyl-L-glutamate 5-phosphate + NADPH + H+ (R03443, EC 1.2.1.38). Catalysed by N-acetyl-gamma-glutamyl-phosphate reductase: MSBRW_2734.
  L-Ornithine <=> Putrescine. L-Ornithine <=> Putrescine + CO2 (R00670, EC 4.1.1.17). Catalysed by ornithine decarboxylase: MSBRW_2564.
  D-Fructose 1,6-bisphosphate <=> Glycerone phosphate + D-Glyceraldehyde 3-phosphate (R01068, EC 4.1.2.13). Catalysed by fructose-bisphosphate aldolase / 6-deoxy-5-ketofructose 1-phosphate synthase: MSBRW_0821, MSBRW_2524; fructose-bisphosphate aldolase / 2-amino-3,7-dideoxy-D-threo-hept-6-ulosonate synthase: MSBRW_0078, MSBRW_0247.
  D-Glyceraldehyde 3-phosphate <=> Glycerone phosphate (R01015, EC 5.3.1.1). Catalysed by triosephosphate isomerase (TIM): MSBRW_0062.
  D-Glyceraldehyde 3-phosphate <=> 3-Phospho-D-glyceroyl phosphate. D-Glyceraldehyde 3-phosphate + Orthophosphate + NAD+ <=> 3-Phospho-D-glyceroyl phosphate + NADH + H+ (R01061, EC 1.2.1.59). Catalysed by glyceraldehyde-3-phosphate dehydrogenase (NAD(P)+) (phosphorylating): MSBRW_1171, MSBRW_2552.
  D-Glyceraldehyde 3-phosphate <=> 3-Phospho-D-glyceroyl phosphate. D-Glyceraldehyde 3-phosphate + Orthophosphate + NADP+ <=> 3-Phospho-D-glyceroyl phosphate + NADPH + H+ (R01063, EC 1.2.1.59). Catalysed by glyceraldehyde-3-phosphate dehydrogenase (NAD(P)+) (phosphorylating): MSBRW_1171, MSBRW_2552.
  D-Ribose 5-phosphate <=> 5-Phospho-alpha-D-ribose 1-diphosphate. ATP + D-Ribose 5-phosphate <=> AMP + 5-Phospho-alpha-D-ribose 1-diphosphate (R01049, EC 2.7.6.1). Catalysed by ribose-phosphate pyrophosphokinase: MSBRW_0635.
  D-Fructose 6-phosphate <=> D-Fructose 1,6-bisphosphate. D-Fructose 1,6-bisphosphate + H2O <=> D-Fructose 6-phosphate + Orthophosphate (R00762, EC 3.1.3.11). Catalysed by fructose-1,6-bisphosphatase II: MSBRW_2899.
  D-Fructose 1,6-bisphosphate <=> 6-Deoxy-5-ketofructose 1-phosphate. Methylglyoxal + D-Fructose 1,6-bisphosphate <=> D-Glyceraldehyde 3-phosphate + 6-Deoxy-5-ketofructose 1-phosphate (R10049, EC 2.2.1.11). Catalysed by fructose-bisphosphate aldolase / 6-deoxy-5-ketofructose 1-phosphate synthase: MSBRW_0821, MSBRW_2524.
  L-Aspartate 4-semialdehyde + 6-Deoxy-5-ketofructose 1-phosphate <=> 2-Amino-3,7-dideoxy-D-threo-hept-6-ulosonic acid. L-Aspartate 4-semialdehyde + 6-Deoxy-5-ketofructose 1-phosphate <=> 2-Amino-3,7-dideoxy-D-threo-hept-6-ulosonic acid + Hydroxypyruvaldehyde phosphate (R08568, EC 2.2.1.10). Catalysed by fructose-bisphosphate aldolase / 2-amino-3,7-dideoxy-D-threo-hept-6-ulosonate synthase: MSBRW_0078, MSBRW_0247.
  2-Amino-3,7-dideoxy-D-threo-hept-6-ulosonic acid <=> 3-Dehydroquinate. 2-Amino-3,7-dideoxy-D-threo-hept-6-ulosonic acid + H2O + NAD+ <=> 3-Dehydroquinate + Ammonia + NADH + H+ (R08569, EC 1.4.1.24). Catalysed by 3-dehydroquinate synthase II: MSBRW_0077.
  D-Fructose 6-phosphate <=> D-Fructose 1,6-bisphosphate. ADP + D-Fructose 6-phosphate <=> AMP + D-Fructose 1,6-bisphosphate (R05805, EC 2.7.1.146). Catalysed by ADP-dependent phosphofructokinase/glucokinase: MSBRW_2730, MSBRW_2731.
  Sirohydrochlorin <=> Nickel-sirohydrochlorin. Sirohydrochlorin + Nickel(2+) <=> Nickel-sirohydrochlorin + 2 H+ (R11626, EC 4.99.1.11). Catalysed by sirohydrochlorin cobalto/nickelchelatase: MSBRW_0653, MSBRW_2346.
  Nickel-sirohydrochlorin <=> Nickel-sirohydrochlorin a,c-diamide. Nickel-sirohydrochlorin + 2 ATP + 2 L-Glutamine + 2 H2O <=> Nickel-sirohydrochlorin a,c-diamide + 2 ADP + 2 L-Glutamate + 2 Orthophosphate (R11627, EC 6.3.5.12). Catalysed by Ni-sirohydrochlorin a,c-diamide synthase: MSBRW_0649.
  Nickel-sirohydrochlorin a,c-diamide <=> 15,17(3)-Seco-F430-17(3)-acid. ATP + Nickel-sirohydrochlorin a,c-diamide + 3 Reduced acceptor + H2O <=> ADP + Orthophosphate + 15,17(3)-Seco-F430-17(3)-acid + 3 Acceptor (R11628, EC 6.3.3.7). Catalysed by Ni-sirohydrochlorin a,c-diamide reductive cyclase subunit CfbC: MSBRW_0650; Ni-sirohydrochlorin a,c-diamide reductive cyclase subunit CfbD: MSBRW_0651.
  15,17(3)-Seco-F430-17(3)-acid <=> Coenzyme F430. 15,17(3)-Seco-F430-17(3)-acid + ATP <=> Coenzyme F430 + ADP + Orthophosphate (R11629, EC 6.4.1.9). Catalysed by coenzyme F430 synthetase: MSBRW_0652.
  Indole <=> L-Tryptophan. L-Serine + Indole <=> L-Tryptophan + H2O (R00674, EC 4.2.1.20). Catalysed by tryptophan synthase alpha chain: MSBRW_1109; tryptophan synthase beta chain: MSBRW_1110; tryptophan synthase beta chain: MSBRW_1231.
  L-Arginine <=> L-Citrulline. L-Arginine + H2O <=> L-Citrulline + Ammonia (R00552, EC 3.5.3.6). Catalysed by arginine deiminase: MSBRW_3040.
  L-Arginine <=> Agmatine. L-Arginine <=> Agmatine + CO2 (R00566, EC 4.1.1.19). Catalysed by arginine decarboxylase: MSBRW_2260, MSBRW_2698.
  Agmatine <=> Putrescine. Agmatine + H2O <=> Putrescine + Urea (R01157, EC 3.5.3.11). Catalysed by agmatinase: MSBRW_0308.
  Prephenate <=> 3-(4-Hydroxyphenyl)pyruvate. Prephenate + NAD+ <=> 3-(4-Hydroxyphenyl)pyruvate + CO2 + NADH + H+ (R01728, EC 1.3.1.12). Catalysed by prephenate dehydrogenase: MSBRW_0074.
  Isocitrate <=> 2-Oxoglutarate. Isocitrate + NAD+ <=> 2-Oxoglutarate + CO2 + NADH + H+ (R00709, EC 1.1.1.41). Catalysed by isocitrate dehydrogenase (NAD+): MSBRW_0380.
  (S)-Malate <=> Fumarate. (S)-Malate <=> Fumarate + H2O (R01082, EC 4.2.1.2). Catalysed by fumarate hydratase subunit alpha: MSBRW_2330; fumarate hydratase subunit beta: MSBRW_2331; fumarate hydratase, class II: MSBRW_0577.
  D-Glucose 1-phosphate <=> alpha-D-Glucose 6-phosphate (R00959, EC 5.4.2.2). Catalysed by phosphomannomutase / phosphoglucomutase: MSBRW_0280, MSBRW_2523.
  alpha-D-Glucose 6-phosphate <=> beta-D-Glucose 6-phosphate (R02739, EC 5.3.1.9). Catalysed by glucose-6-phosphate isomerase, archaeal: MSBRW_2988.
  alpha-D-Glucose 6-phosphate <=> beta-D-Fructose 6-phosphate (R02740, EC 5.3.1.9). Catalysed by glucose-6-phosphate isomerase, archaeal: MSBRW_2988.
  alpha-D-Glucose 6-phosphate <=> D-Fructose 6-phosphate (R13199, EC 5.3.1.9). Catalysed by glucose-6-phosphate isomerase, archaeal: MSBRW_2988.
  D-Glucose 1-phosphate <=> D-Glucose 6-phosphate (R08639, EC 5.4.2.2). Catalysed by phosphomannomutase / phosphoglucomutase: MSBRW_0280, MSBRW_2523.
  D-Glucose 6-phosphate <=> D-Fructose 6-phosphate (R00771, EC 5.3.1.9). Catalysed by glucose-6-phosphate isomerase, archaeal: MSBRW_2988.
  D-Glucose 6-phosphate <=> 1D-myo-Inositol 3-phosphate (R07324, EC 5.5.1.4). Catalysed by myo-inositol-1-phosphate synthase: MSBRW_3681.
  1D-myo-Inositol 3-phosphate <=> myo-Inositol. 1D-myo-Inositol 3-phosphate + H2O <=> myo-Inositol + Orthophosphate (R01187, EC 3.1.3.25). Catalysed by myo-inositol-1(or 4)-monophosphatase: MSBRW_2551.
  Starch <=> D-Glucose 1-phosphate. Starch + Orthophosphate <=> Amylose + D-Glucose 1-phosphate (R02111, EC 2.4.1.1). Catalysed by glycogen phosphorylase: MSBRW_1092, MSBRW_1739.
  Starch <=> Maltose + Dextrin. Starch <=> Dextrin + Maltose (R02112, EC 3.2.1.1). Catalysed by alpha-amylase: MSBRW_0468; alpha-amylase: MSBRW_0467.
  Maltodextrin <=> Maltose. Maltodextrin + H2O <=> Maltose (R11262, EC 3.2.1.1). Catalysed by alpha-amylase: MSBRW_0468; alpha-amylase: MSBRW_0467.
  L-Homoserine <=> O-Succinyl-L-homoserine. Succinyl-CoA + L-Homoserine <=> CoA + O-Succinyl-L-homoserine (R01777, EC 2.3.1.46). Catalysed by homoserine O-acetyltransferase/O-succinyltransferase: MSBRW_2320.
  AMP <=> ADP. ATP + AMP <=> 2 ADP (R00127, EC 2.7.4.3). Catalysed by adenylate kinase: MSBRW_0910; adenylate kinase: MSBRW_0738.
  IMP <=> 1-(5'-Phosphoribosyl)-5-formamido-4-imidazolecarboxamide. IMP + H2O <=> 1-(5'-Phosphoribosyl)-5-formamido-4-imidazolecarboxamide (R01127, EC 3.5.4.10). Catalysed by phosphoribosylaminoimidazolecarboxamide formyltransferase / IMP cyclohydrolase: MSBRW_0433.
  Xanthosine 5'-phosphate <=> Xanthosine. Xanthosine 5'-phosphate + H2O <=> Xanthosine + Orthophosphate (R02719, EC 3.1.3.5). Catalysed by 5'/3'-nucleotidase: MSBRW_3532.
  L-Asparagine <=> L-Aspartate. ATP + L-Aspartate + L-Glutamine + H2O <=> AMP + Diphosphate + L-Asparagine + L-Glutamate (R00578, EC 6.3.5.4). Catalysed by asparagine synthase (glutamine-hydrolysing): MSBRW_2490.
  Ethanol <=> Acetaldehyde. Ethanol + NADP+ <=> Acetaldehyde + NADPH + H+ (R00746, EC 1.1.1.2). Catalysed by alcohol dehydrogenase (NADP+): MSBRW_0230.
  Ethanol <=> Acetaldehyde. Ethanol + NAD+ <=> Acetaldehyde + NADH + H+ (R00754, EC 1.1.1.1). Catalysed by alcohol dehydrogenase: MSBRW_2230.
  5-Phosphoribosylamine <=> 5-Phospho-alpha-D-ribose 1-diphosphate. 5-Phosphoribosylamine + Diphosphate + L-Glutamate <=> L-Glutamine + 5-Phospho-alpha-D-ribose 1-diphosphate + H2O (R01072, EC 2.4.2.14). Catalysed by amidophosphoribosyltransferase: MSBRW_1235.
  L-Leucine <=> 4-Methyl-2-oxopentanoate. L-Leucine + 2-Oxoglutarate <=> 4-Methyl-2-oxopentanoate + L-Glutamate (R01090, EC 2.6.1.42). Catalysed by branched-chain amino acid aminotransferase: MSBRW_0427.
  beta-D-Glucose <=> beta-D-Glucose 6-phosphate. beta-D-Glucose + ADP <=> beta-D-Glucose 6-phosphate + AMP (R09086, EC 2.7.1.147). Catalysed by ADP-dependent phosphofructokinase/glucokinase: MSBRW_2730, MSBRW_2731.
  Homoisocitrate <=> 2-Oxoadipate. Homoisocitrate + NAD+ <=> 2-Oxoadipate + CO2 + NADH + H+ (R01934, EC 1.1.1.87). Catalysed by methanogen homoisocitrate dehydrogenase: MSBRW_0747.
  N-Acetylornithine <=> N-Acetyl-L-glutamate 5-semialdehyde. N-Acetylornithine + 2-Oxoglutarate <=> N-Acetyl-L-glutamate 5-semialdehyde + L-Glutamate (R02283, EC 2.6.1.11). Catalysed by acetylornithine/N-succinyldiaminopimelate aminotransferase: MSBRW_0127, MSBRW_1454.
  (R,R)-Butane-2,3-diol <=> (R)-Acetoin. (R,R)-Butane-2,3-diol + NAD+ <=> (R)-Acetoin + NADH + H+ (R02946, EC 1.1.1.4). Catalysed by meso-butanediol dehydrogenase / (S,S)-butanediol dehydrogenase / diacetyl reductase: MSBRW_2216.
  (S,S)-Butane-2,3-diol <=> (S)-Acetoin. (S,S)-Butane-2,3-diol + NAD+ <=> (S)-Acetoin + NADH + H+ (R03707, EC 1.1.1.76). Catalysed by meso-butanediol dehydrogenase / (S,S)-butanediol dehydrogenase / diacetyl reductase: MSBRW_2216.
  5-Phosphoribosylamine <=> 5'-Phosphoribosylglycinamide. ATP + 5-Phosphoribosylamine + Glycine <=> ADP + Orthophosphate + 5'-Phosphoribosylglycinamide (R04144, EC 6.3.4.13). Catalysed by phosphoribosylamine---glycine ligase: MSBRW_1222.
  5'-Phosphoribosylglycinamide <=> 5'-Phosphoribosyl-N-formylglycinamide. 10-Formyltetrahydrofolate + 5'-Phosphoribosylglycinamide <=> Tetrahydrofolate + 5'-Phosphoribosyl-N-formylglycinamide (R04325, EC 2.1.2.2). Catalysed by phosphoribosylglycinamide formyltransferase 1: MSBRW_2427, MSBRW_3429.
  5'-Phosphoribosyl-N-formylglycinamide <=> 2-(Formamido)-N1-(5'-phosphoribosyl)acetamidine. ATP + 5'-Phosphoribosyl-N-formylglycinamide + L-Glutamine + H2O <=> ADP + Orthophosphate + 2-(Formamido)-N1-(5'-phosphoribosyl)acetamidine + L-Glutamate (R04463, EC 6.3.5.3). Catalysed by phosphoribosylformylglycinamidine synthase subunit PurS: MSBRW_1969; phosphoribosylformylglycinamidine synthase subunit PurQ / glutaminase: MSBRW_1970; phosphoribosylformylglycinamidine synthase subunit PurL: MSBRW_0469.
  2-(Formamido)-N1-(5'-phosphoribosyl)acetamidine <=> Aminoimidazole ribotide. ATP + 2-(Formamido)-N1-(5'-phosphoribosyl)acetamidine <=> ADP + Orthophosphate + Aminoimidazole ribotide (R04208, EC 6.3.3.1). Catalysed by phosphoribosylformylglycinamidine cyclo-ligase: MSBRW_0137.
  5-Carboxyamino-1-(5-phospho-D-ribosyl)imidazole <=> 1-(5-Phospho-D-ribosyl)-5-amino-4-imidazolecarboxylate (R07405, EC 5.4.99.18). Catalysed by 5-(carboxyamino)imidazole ribonucleotide mutase: MSBRW_1612.
  1-(5-Phospho-D-ribosyl)-5-amino-4-imidazolecarboxylate <=> 1-(5'-Phosphoribosyl)-5-amino-4-(N-succinocarboxamide)-imidazole. ATP + 1-(5-Phospho-D-ribosyl)-5-amino-4-imidazolecarboxylate + L-Aspartate <=> ADP + Orthophosphate + 1-(5'-Phosphoribosyl)-5-amino-4-(N-succinocarboxamide)-imidazole (R04591, EC 6.3.2.6). Catalysed by phosphoribosylaminoimidazole-succinocarboxamide synthase: MSBRW_0474.
  1-(5'-Phosphoribosyl)-5-amino-4-(N-succinocarboxamide)-imidazole <=> 1-(5'-Phosphoribosyl)-5-amino-4-imidazolecarboxamide. 1-(5'-Phosphoribosyl)-5-amino-4-(N-succinocarboxamide)-imidazole <=> Fumarate + 1-(5'-Phosphoribosyl)-5-amino-4-imidazolecarboxamide (R04559, EC 4.3.2.2). Catalysed by adenylosuccinate lyase: MSBRW_0330.
  1-(5'-Phosphoribosyl)-5-amino-4-imidazolecarboxamide <=> 1-(5'-Phosphoribosyl)-5-formamido-4-imidazolecarboxamide. 10-Formyltetrahydrofolate + 1-(5'-Phosphoribosyl)-5-amino-4-imidazolecarboxamide <=> Tetrahydrofolate + 1-(5'-Phosphoribosyl)-5-formamido-4-imidazolecarboxamide (R04560, EC 2.1.2.3). Catalysed by phosphoribosylaminoimidazolecarboxamide formyltransferase / IMP cyclohydrolase: MSBRW_0433.
  1-(5'-Phosphoribosyl)-5-amino-4-imidazolecarboxamide <=> 1-(5'-Phosphoribosyl)-5-formamido-4-imidazolecarboxamide. Formate + ATP + 1-(5'-Phosphoribosyl)-5-amino-4-imidazolecarboxamide <=> ADP + Orthophosphate + 1-(5'-Phosphoribosyl)-5-formamido-4-imidazolecarboxamide (R06975, EC 6.3.4.23). Catalysed by 5-formaminoimidazole-4-carboxamide-1-(beta)-D-ribofuranosyl 5'-monophosphate synthetase: MSBRW_0708, MSBRW_3391.
  Homoisocitrate <=> (Z)-But-1-ene-1,2,4-tricarboxylate. Homoisocitrate <=> (Z)-But-1-ene-1,2,4-tricarboxylate + H2O (R04371, EC 4.2.1.114). Catalysed by methanogen homoaconitase large subunit: MSBRW_2776; methanogen homoaconitase small subunit: MSBRW_0751, MSBRW_2476.
  alpha-D-Glucose <=> alpha-D-Glucose 6-phosphate. alpha-D-Glucose + ADP <=> alpha-D-Glucose 6-phosphate + AMP (R09085, EC 2.7.1.147). Catalysed by ADP-dependent phosphofructokinase/glucokinase: MSBRW_2730, MSBRW_2731.
  meso-2,3-Butanediol <=> (R)-Acetoin. meso-2,3-Butanediol + NAD+ <=> (R)-Acetoin + NADH + H+ (R10505, EC 1.1.1.-). Catalysed by meso-butanediol dehydrogenase / (S,S)-butanediol dehydrogenase / diacetyl reductase: MSBRW_2216.
  UDP-glucose <=> D-Glucose 1-phosphate. UTP + D-Glucose 1-phosphate <=> Diphosphate + UDP-glucose (R00289, EC 2.7.7.9). Catalysed by UTP--glucose-1-phosphate uridylyltransferase: MSBRW_1833, MSBRW_3602.
  D-Fructose <=> D-Fructose 6-phosphate. ATP + D-Fructose <=> ADP + D-Fructose 6-phosphate (R00760, EC 2.7.1.4). Catalysed by fructokinase: MSBRW_1896.

Other genes on the map:
  MSBRW_3331: Pyruvate,phosphate dikinase [K01006; EC 2.7.9.1]

Modules complete in this genome:
  Valine/isoleucine biosynthesis, pyruvate => valine / 2-oxobutanoate => isoleucine (M00019)
  Cysteine biosynthesis, serine => cysteine (M00021)
  Tryptophan biosynthesis, chorismate => tryptophan (M00023)
  C10-C20 isoprenoid biosynthesis, bacteria (M00364)
  C10-C20 isoprenoid biosynthesis, archaea (M00365)
  Leucine biosynthesis, 2-oxoisovalerate => 2-oxoisocaproate (M00432)
  C5 isoprenoid biosynthesis, mevalonate pathway, archaea (M00849)
  Heme biosynthesis, archaea, siroheme => heme (M00847)
  dTDP-L-Rha biosynthesis, Glc-1P => dTDP-L-Rha (M00793)

Related pathways:
  Glycolysis / Gluconeogenesis; Citrate cycle (TCA cycle); Pentose phosphate pathway; Ubiquinone and other terpenoid-quinone biosynthesis; Arginine biosynthesis; Purine metabolism; Alanine, aspartate and glutamate metabolism; Glycine, serine and threonine metabolism; Monobactam biosynthesis; Cysteine and methionine metabolism; Valine, leucine and isoleucine degradation; Valine, leucine and isoleucine biosynthesis; Lysine biosynthesis; Carbapenem biosynthesis; Histidine metabolism; Tryptophan metabolism; Phenylalanine, tyrosine and tryptophan biosynthesis; Novobiocin biosynthesis; Starch and sucrose metabolism; Streptomycin biosynthesis; Polyketide sugar unit biosynthesis; Acarbose and validamycin biosynthesis; Glycerophospholipid metabolism; Glyoxylate and dicarboxylate metabolism; Butanoate metabolism; Riboflavin metabolism; Pantothenate and CoA biosynthesis; Porphyrin metabolism; Terpenoid backbone biosynthesis; Biosynthesis of various plant secondary metabolites
